A KEGG organism pathway
Organism: Streptococcus intermedius C270 (Prokaryotes > Bacteria > Bacilli > Streptococcus)
Derived from the reference map by orthology, which does not show that the pathway is active here.

## Reaction sequence 1
(1) Dimethylallyl diphosphate + Isopentenyl diphosphate => Geranyl diphosphate. Dimethylallyl diphosphate + Isopentenyl diphosphate <=> Diphosphate + Geranyl diphosphate (R01658, EC 2.5.1.1). Catalysed by geranylgeranyl diphosphate synthase, type II: SII_0397.
(2) Geranyl diphosphate + Isopentenyl diphosphate => trans,trans-Farnesyl diphosphate. Geranyl diphosphate + Isopentenyl diphosphate <=> Diphosphate + trans,trans-Farnesyl diphosphate (R02003, EC 2.5.1.10). Catalysed by geranylgeranyl diphosphate synthase, type II: SII_0397.
(3) trans,trans-Farnesyl diphosphate + Isopentenyl diphosphate => Geranylgeranyl diphosphate. trans,trans-Farnesyl diphosphate + Isopentenyl diphosphate <=> Diphosphate + Geranylgeranyl diphosphate (R02061, EC 2.5.1.29). Catalysed by geranylgeranyl diphosphate synthase, type II: SII_0397.

## Reaction sequence 2 (genes listed for only part of it)
(1) Acetyl-CoA <=> Acetoacetyl-CoA. Reaction R00238. No gene is listed for this step.
(2) Acetoacetyl-CoA + Acetyl-CoA => (S)-3-Hydroxy-3-methylglutaryl-CoA. (S)-3-Hydroxy-3-methylglutaryl-CoA + CoA <=> Acetyl-CoA + H2O + Acetoacetyl-CoA (R01978, EC 2.3.3.10). Catalysed by hydroxymethylglutaryl-CoA synthase: mvaS (SII_0230).
(3) (S)-3-Hydroxy-3-methylglutaryl-CoA => (R)-Mevalonate. Reaction R02082. No gene is listed for this step.
(4) (R)-Mevalonate => (R)-5-Phosphomevalonate. ATP + (R)-Mevalonate <=> ADP + (R)-5-Phosphomevalonate (R02245, EC 2.7.1.36). Catalysed by mevalonate kinase: mvk (SII_0225).
(5) (R)-5-Phosphomevalonate => (R)-5-Diphosphomevalonate. ATP + (R)-5-Phosphomevalonate <=> ADP + (R)-5-Diphosphomevalonate (R03245, EC 2.7.4.2). Catalysed by phosphomevalonate kinase: SII_0227.
(6) (R)-5-Diphosphomevalonate => Isopentenyl diphosphate. ATP + (R)-5-Diphosphomevalonate <=> ADP + Orthophosphate + Isopentenyl diphosphate + CO2 (R01121, EC 4.1.1.33). Catalysed by diphosphomevalonate decarboxylase: mvaD (SII_0226).
(7) Isopentenyl diphosphate <=> Dimethylallyl diphosphate (R01123, EC 5.3.3.2). Catalysed by isopentenyl-diphosphate Delta-isomerase: fni (SII_0228).

## Further reactions
(S)-3-Hydroxy-3-methylglutaryl-CoA <=> (R)-Mevalonate. (R)-Mevalonate + CoA + 2 NAD+ <=> (S)-3-Hydroxy-3-methylglutaryl-CoA + 2 NADH + 2 H+ (R02081, EC 1.1.1.88). Catalysed by hydroxymethylglutaryl-CoA reductase: SII_0229.
trans,trans-Farnesyl diphosphate => di-trans,poly-cis-Undecaprenyl diphosphate. trans,trans-Farnesyl diphosphate + 8 Isopentenyl diphosphate <=> di-trans,poly-cis-Undecaprenyl diphosphate + 8 Diphosphate (R06447, EC 2.5.1.31). Catalysed by undecaprenyl diphosphate synthase: uppS (SII_1633).

This pathway is Terpenoid backbone biosynthesis - Streptococcus intermedius C270.
KEGG pathway siu00900
Class: Metabolism > Metabolism of terpenoids and polyketides

## Modules complete in this genome
C10-C20 isoprenoid biosynthesis, bacteria (M00364)
